Toluene degradation in Pseudomonas stutzeri CCUG 29243
Subsystem of Path2Models BMID000000142115, a genome-scale metabolic model of Pseudomonas stutzeri CCUG 29243. It holds 5 reactions and 4 genes.
The model assigns no subsystems; reactions are grouped by the KEGG pathway of their KEGG reaction, so a group may be only a fragment of its pathway. Arrows are two-way because the pipeline did not curate directions.

1. 4-Methylmuconolactone lyase (decyclizing) (MNXR59822_i), EC 5.5.1.1, 5.5.1.7
   H(+) + 3-methyl-cis,cis-muconate ⇌ 4-carboxylatomethyl-4-methylbut-2-en-1,4-olide(1-)  (intracellular)
   Genes: A458_09180

2. dienelactone hydrolase (MNXR58015_i), EC 3.1.1.45
   H2O + 3-Chloro-2-methyldienelactone ⇌ H(+) + 3-chloro-2-methyl-maleylacetate  (intracellular)
   Genes: A458_15415

3. dienelactone hydrolase (MNXR10797_i), EC 3.1.1.-, 3.1.1.45
   H2O + 2-chloro-5-methyl-dienelactone ⇌ H(+) + 2-chloro-5-methyl-maleylacetate  (intracellular)
   Genes: A458_15415

4. muconate cycloisomerase (MNXR61069_i), EC 5.5.1.1
   H(+) + 3-methyl-cis,cis-muconate ⇌ 4-carboxylatomethyl-3-methylbut-2-en-1,4-olide(1-)  (intracellular)
   Genes: A458_09180

5. Toluene,NADPH:oxogen oxidoreductase (3-hydroxylating) (MNXR15357_i), EC 1.14.13.-
   H2O + 3-phenylphenol + NADP(+) ⇌ H(+) + dioxygen + NADPH + toluene  (intracellular)
   Genes: A458_11095 or A458_14695